Pathway: Fatty acid metabolism - Sphingobacterium thalpophilum
KEGG pathway stha01212
Organism: Sphingobacterium thalpophilum (Prokaryotes > Bacteria > Bacteroidota > Sphingobacterium)
The steps and any description are KEGG's general ones. This genome's genes are matched to them by orthology.
Class: Pathway map

## Fatty acid biosynthesis, elongation (module M00083, complete in this genome)
1) Acetyl-[acyl-carrier protein] + Malonyl-[acyl-carrier protein] => Acetoacetyl-[acp]. Acetyl-[acyl-carrier protein] + Malonyl-[acyl-carrier protein] <=> Acetoacetyl-[acp] + CO2 + Acyl-carrier protein (R04355, EC 2.3.1.179). Catalysed by 3-oxoacyl-[acyl-carrier-protein] synthase II: fabF_1 (NCTC11429_01073), fabF_3 (NCTC11429_04221).
2) Acetoacetyl-[acp] => (3R)-3-Hydroxybutanoyl-[acyl-carrier protein]. (3R)-3-Hydroxybutanoyl-[acyl-carrier protein] + NADP+ <=> Acetoacetyl-[acp] + NADPH + H+ (R04533, EC 1.1.1.100). Catalysed by 3-oxoacyl-[acyl-carrier protein] reductase: fabG_3 (NCTC11429_02548), fabG_7 (NCTC11429_03452), gno (NCTC11429_04296).
3) (3R)-3-Hydroxybutanoyl-[acyl-carrier protein] => But-2-enoyl-[acyl-carrier protein]. (3R)-3-Hydroxybutanoyl-[acyl-carrier protein] <=> But-2-enoyl-[acyl-carrier protein] + H2O (R04428, EC 4.2.1.59). Catalysed by 3-hydroxyacyl-[acyl-carrier-protein] dehydratase: fabZ (NCTC11429_03602); UDP-3-O-[3-hydroxymyristoyl] N-acetylglucosamine deacetylase / 3-hydroxyacyl-[acyl-carrier-protein] dehydratase: lpxC (NCTC11429_01167).
4) But-2-enoyl-[acyl-carrier protein] => Butyryl-[acp]. Butyryl-[acp] + NAD+ <=> But-2-enoyl-[acyl-carrier protein] + NADH + H+ (R04429, EC 1.3.1.9). Catalysed by enoyl-[acyl-carrier protein] reductase / trans-2-enoyl-CoA reductase (NAD+): NCTC11429_04079.
5) Butyryl-[acp] + Malonyl-[acyl-carrier protein] => 3-Oxohexanoyl-[acp]. Butyryl-[acp] + Malonyl-[acyl-carrier protein] <=> 3-Oxohexanoyl-[acp] + CO2 + Acyl-carrier protein (R04952, EC 2.3.1.179). Catalysed by 3-oxoacyl-[acyl-carrier-protein] synthase II: fabF_1, fabF_3.
6) 3-Oxohexanoyl-[acp] => (3R)-3-Hydroxyhexanoyl-[acyl-carrier protein]. (3R)-3-Hydroxyhexanoyl-[acyl-carrier protein] + NADP+ <=> 3-Oxohexanoyl-[acp] + NADPH + H+ (R04953, EC 1.1.1.100). Catalysed by 3-oxoacyl-[acyl-carrier protein] reductase: fabG_3, fabG_7, gno.
7) (3R)-3-Hydroxyhexanoyl-[acyl-carrier protein] => trans-Hex-2-enoyl-[acp]. (3R)-3-Hydroxyhexanoyl-[acyl-carrier protein] <=> trans-Hex-2-enoyl-[acp] + H2O (R04954, EC 4.2.1.59). Catalysed by 3-hydroxyacyl-[acyl-carrier-protein] dehydratase: fabZ; UDP-3-O-[3-hydroxymyristoyl] N-acetylglucosamine deacetylase / 3-hydroxyacyl-[acyl-carrier-protein] dehydratase: lpxC.
8) trans-Hex-2-enoyl-[acp] => Hexanoyl-[acp]. Hexanoyl-[acp] + NAD+ <=> trans-Hex-2-enoyl-[acp] + NADH + H+ (R04955, EC 1.3.1.9). Catalysed by enoyl-[acyl-carrier protein] reductase / trans-2-enoyl-CoA reductase (NAD+): NCTC11429_04079.
9) Hexanoyl-[acp] + Malonyl-[acyl-carrier protein] => 3-Oxooctanoyl-[acp]. Hexanoyl-[acp] + Malonyl-[acyl-carrier protein] <=> 3-Oxooctanoyl-[acp] + CO2 + Acyl-carrier protein (R04957, EC 2.3.1.179). Catalysed by 3-oxoacyl-[acyl-carrier-protein] synthase II: fabF_1, fabF_3.
10) 3-Oxooctanoyl-[acp] => (3R)-3-Hydroxyoctanoyl-[acyl-carrier protein]. (3R)-3-Hydroxyoctanoyl-[acyl-carrier protein] + NADP+ <=> 3-Oxooctanoyl-[acp] + NADPH + H+ (R04536, EC 1.1.1.100). Catalysed by 3-oxoacyl-[acyl-carrier protein] reductase: fabG_3, fabG_7, gno.
11) (3R)-3-Hydroxyoctanoyl-[acyl-carrier protein] => trans-Oct-2-enoyl-[acp]. (3R)-3-Hydroxyoctanoyl-[acyl-carrier protein] <=> trans-Oct-2-enoyl-[acp] + H2O (R04537, EC 4.2.1.59). Catalysed by 3-hydroxyacyl-[acyl-carrier-protein] dehydratase: fabZ; UDP-3-O-[3-hydroxymyristoyl] N-acetylglucosamine deacetylase / 3-hydroxyacyl-[acyl-carrier-protein] dehydratase: lpxC.
12) trans-Oct-2-enoyl-[acp] => Octanoyl-[acp]. Octanoyl-[acp] + NAD+ <=> trans-Oct-2-enoyl-[acp] + NADH + H+ (R04958, EC 1.3.1.9). Catalysed by enoyl-[acyl-carrier protein] reductase / trans-2-enoyl-CoA reductase (NAD+): NCTC11429_04079.
13) Octanoyl-[acp] + Malonyl-[acyl-carrier protein] => 3-Oxodecanoyl-[acp]. Octanoyl-[acp] + Malonyl-[acyl-carrier protein] <=> 3-Oxodecanoyl-[acp] + CO2 + Acyl-carrier protein (R04960, EC 2.3.1.179). Catalysed by 3-oxoacyl-[acyl-carrier-protein] synthase II: fabF_1, fabF_3.
14) 3-Oxodecanoyl-[acp] => (3R)-3-Hydroxydecanoyl-[acyl-carrier protein]. (3R)-3-Hydroxydecanoyl-[acyl-carrier protein] + NADP+ <=> 3-Oxodecanoyl-[acp] + NADPH (R04534, EC 1.1.1.100). Catalysed by 3-oxoacyl-[acyl-carrier protein] reductase: fabG_3, fabG_7, gno.
15) (3R)-3-Hydroxydecanoyl-[acyl-carrier protein] => trans-Dec-2-enoyl-[acp]. (3R)-3-Hydroxydecanoyl-[acyl-carrier protein] <=> trans-Dec-2-enoyl-[acp] + H2O (R04535, EC 4.2.1.59). Catalysed by 3-hydroxyacyl-[acyl-carrier-protein] dehydratase: fabZ; UDP-3-O-[3-hydroxymyristoyl] N-acetylglucosamine deacetylase / 3-hydroxyacyl-[acyl-carrier-protein] dehydratase: lpxC.
16) trans-Dec-2-enoyl-[acp] => Decanoyl-[acp]. Decanoyl-[acp] + NAD+ <=> trans-Dec-2-enoyl-[acp] + NADH + H+ (R04961, EC 1.3.1.9). Catalysed by enoyl-[acyl-carrier protein] reductase / trans-2-enoyl-CoA reductase (NAD+): NCTC11429_04079.
17) Decanoyl-[acp] + Malonyl-[acyl-carrier protein] => 3-Oxododecanoyl-[acp]. Decanoyl-[acp] + Malonyl-[acyl-carrier protein] <=> 3-Oxododecanoyl-[acp] + CO2 + Acyl-carrier protein (R04963, EC 2.3.1.179). Catalysed by 3-oxoacyl-[acyl-carrier-protein] synthase II: fabF_1, fabF_3.
18) 3-Oxododecanoyl-[acp] => (3R)-3-Hydroxydodecanoyl-[acyl-carrier protein]. (3R)-3-Hydroxydodecanoyl-[acyl-carrier protein] + NADP+ <=> 3-Oxododecanoyl-[acp] + NADPH + H+ (R04964, EC 1.1.1.100). Catalysed by 3-oxoacyl-[acyl-carrier protein] reductase: fabG_3, fabG_7, gno.
19) (3R)-3-Hydroxydodecanoyl-[acyl-carrier protein] => trans-Dodec-2-enoyl-[acp]. (3R)-3-Hydroxydodecanoyl-[acyl-carrier protein] <=> trans-Dodec-2-enoyl-[acp] + H2O (R04965, EC 4.2.1.59). Catalysed by 3-hydroxyacyl-[acyl-carrier-protein] dehydratase: fabZ; UDP-3-O-[3-hydroxymyristoyl] N-acetylglucosamine deacetylase / 3-hydroxyacyl-[acyl-carrier-protein] dehydratase: lpxC.
20) trans-Dodec-2-enoyl-[acp] => Dodecanoyl-[acyl-carrier protein]. Dodecanoyl-[acyl-carrier protein] + NAD+ <=> trans-Dodec-2-enoyl-[acp] + NADH + H+ (R04724, EC 1.3.1.9). Catalysed by enoyl-[acyl-carrier protein] reductase / trans-2-enoyl-CoA reductase (NAD+): NCTC11429_04079.
21) Dodecanoyl-[acyl-carrier protein] + Malonyl-[acyl-carrier protein] => 3-Oxotetradecanoyl-[acp]. Dodecanoyl-[acyl-carrier protein] + Malonyl-[acyl-carrier protein] <=> 3-Oxotetradecanoyl-[acp] + CO2 + Acyl-carrier protein (R04726, EC 2.3.1.179). Catalysed by 3-oxoacyl-[acyl-carrier-protein] synthase II: fabF_1, fabF_3.
22) 3-Oxotetradecanoyl-[acp] => (3R)-3-Hydroxytetradecanoyl-[acyl-carrier protein]. (3R)-3-Hydroxytetradecanoyl-[acyl-carrier protein] + NADP+ <=> 3-Oxotetradecanoyl-[acp] + NADPH + H+ (R04566, EC 1.1.1.100). Catalysed by 3-oxoacyl-[acyl-carrier protein] reductase: fabG_3, fabG_7, gno.
23) (3R)-3-Hydroxytetradecanoyl-[acyl-carrier protein] => trans-Tetradec-2-enoyl-[acp]. (3R)-3-Hydroxytetradecanoyl-[acyl-carrier protein] <=> trans-Tetradec-2-enoyl-[acp] + H2O (R04568, EC 4.2.1.59). Catalysed by 3-hydroxyacyl-[acyl-carrier-protein] dehydratase: fabZ; UDP-3-O-[3-hydroxymyristoyl] N-acetylglucosamine deacetylase / 3-hydroxyacyl-[acyl-carrier-protein] dehydratase: lpxC.
24) trans-Tetradec-2-enoyl-[acp] => Tetradecanoyl-[acp]. Tetradecanoyl-[acp] + NAD+ <=> trans-Tetradec-2-enoyl-[acp] + NADH + H+ (R04966, EC 1.3.1.9). Catalysed by enoyl-[acyl-carrier protein] reductase / trans-2-enoyl-CoA reductase (NAD+): NCTC11429_04079.
25) Tetradecanoyl-[acp] + Malonyl-[acyl-carrier protein] => 3-Oxohexadecanoyl-[acp]. Tetradecanoyl-[acp] + Malonyl-[acyl-carrier protein] <=> 3-Oxohexadecanoyl-[acp] + CO2 + Acyl-carrier protein (R04968, EC 2.3.1.179). Catalysed by 3-oxoacyl-[acyl-carrier-protein] synthase II: fabF_1, fabF_3.
26) 3-Oxohexadecanoyl-[acp] => (3R)-3-Hydroxypalmitoyl-[acyl-carrier protein]. (3R)-3-Hydroxypalmitoyl-[acyl-carrier protein] + NADP+ <=> 3-Oxohexadecanoyl-[acp] + NADPH + H+ (R04543, EC 1.1.1.100). Catalysed by 3-oxoacyl-[acyl-carrier protein] reductase: fabG_3, fabG_7, gno.
27) (3R)-3-Hydroxypalmitoyl-[acyl-carrier protein] => trans-Hexadec-2-enoyl-[acp]. (3R)-3-Hydroxypalmitoyl-[acyl-carrier protein] <=> trans-Hexadec-2-enoyl-[acp] + H2O (R04544, EC 4.2.1.59). Catalysed by 3-hydroxyacyl-[acyl-carrier-protein] dehydratase: fabZ; UDP-3-O-[3-hydroxymyristoyl] N-acetylglucosamine deacetylase / 3-hydroxyacyl-[acyl-carrier-protein] dehydratase: lpxC.
28) trans-Hexadec-2-enoyl-[acp] => Hexadecanoyl-[acp]. Hexadecanoyl-[acp] + NAD+ <=> trans-Hexadec-2-enoyl-[acp] + NADH + H+ (R04969, EC 1.3.1.9). Catalysed by enoyl-[acyl-carrier protein] reductase / trans-2-enoyl-CoA reductase (NAD+): NCTC11429_04079.

## Fatty acid biosynthesis, initiation (module M00082, complete in this genome)
1) Acetyl-CoA => Malonyl-CoA. ATP + Acetyl-CoA + HCO3- <=> ADP + Orthophosphate + Malonyl-CoA (R00742, EC 6.4.1.2). Catalysed by acetyl-CoA carboxylase, biotin carboxylase subunit: accC (NCTC11429_00703); acetyl-CoA carboxylase carboxyl transferase subunit alpha: accA (NCTC11429_00595); acetyl-CoA carboxylase carboxyl transferase subunit beta: accD (NCTC11429_00815); acetyl-CoA carboxylase biotin carboxyl carrier protein: accB (NCTC11429_00702).
2) Malonyl-CoA => Malonyl-[acyl-carrier protein]. Malonyl-CoA + Acyl-carrier protein <=> CoA + Malonyl-[acyl-carrier protein] (R01626, EC 2.3.1.39). Catalysed by [acyl-carrier-protein] S-malonyltransferase: fabD (NCTC11429_01683).
3) From the substrate of step 1: Acetyl-CoA => Acetyl-[acyl-carrier protein]. Reaction R01624. No gene is listed for this step.
4) Acetyl-[acyl-carrier protein] + Malonyl-[acyl-carrier protein] => Acetoacetyl-[acp]. Reaction R04355 (fabF_1, fabF_3), as in step 1 of module M00083.
  Alternative to steps 3-4: Acetyl-CoA + Malonyl-[acyl-carrier protein] => Acetoacetyl-[acp]. Acetyl-CoA + Malonyl-[acyl-carrier protein] <=> Acetoacetyl-[acp] + CoA + CO2 (R10707, EC 2.3.1.180). Catalysed by 3-oxoacyl-[acyl-carrier-protein] synthase III: fabH_1 (NCTC11429_00701), fabH_2 (NCTC11429_02378), fabH_3 (NCTC11429_02624).

## beta-Oxidation (module M00087, partly present)
1) Palmitoyl-CoA => trans-Hexadec-2-enoyl-CoA. Reaction R01279. No gene is listed for this step.
2) trans-Hexadec-2-enoyl-CoA <=> (S)-3-Hydroxyhexadecanoyl-CoA. (S)-3-Hydroxyhexadecanoyl-CoA <=> trans-Hexadec-2-enoyl-CoA + H2O (R04738, EC 4.2.1.17). Catalysed by 3-hydroxyacyl-CoA dehydrogenase / enoyl-CoA hydratase / 3-hydroxybutyryl-CoA epimerase: fadB (NCTC11429_04833).
3) (S)-3-Hydroxyhexadecanoyl-CoA <=> 3-Oxopalmitoyl-CoA. (S)-3-Hydroxyhexadecanoyl-CoA + NAD+ <=> 3-Oxopalmitoyl-CoA + NADH + H+ (R04737, EC 1.1.1.35). Catalysed by 3-hydroxyacyl-CoA dehydrogenase / enoyl-CoA hydratase / 3-hydroxybutyryl-CoA epimerase: fadB; 3-hydroxyacyl-CoA dehydrogenase: NCTC11429_01983.
4) 3-Oxopalmitoyl-CoA <=> Tetradecanoyl-CoA + Acetyl-CoA. Tetradecanoyl-CoA + Acetyl-CoA <=> CoA + 3-Oxopalmitoyl-CoA (R03991, EC 2.3.1.16). Catalysed by acetyl-CoA acyltransferase: thlA_1 (NCTC11429_01984).
5) Tetradecanoyl-CoA => trans-Tetradec-2-enoyl-CoA. Reaction R03990. No gene is listed for this step.
6) trans-Tetradec-2-enoyl-CoA <=> (S)-3-Hydroxytetradecanoyl-CoA. (S)-3-Hydroxytetradecanoyl-CoA <=> trans-Tetradec-2-enoyl-CoA + H2O (R04740, EC 4.2.1.17). Catalysed by 3-hydroxyacyl-CoA dehydrogenase / enoyl-CoA hydratase / 3-hydroxybutyryl-CoA epimerase: fadB.
7) (S)-3-Hydroxytetradecanoyl-CoA <=> 3-Oxotetradecanoyl-CoA. (S)-3-Hydroxytetradecanoyl-CoA + NAD+ <=> 3-Oxotetradecanoyl-CoA + NADH (R04739, EC 1.1.1.35). Catalysed by 3-hydroxyacyl-CoA dehydrogenase / enoyl-CoA hydratase / 3-hydroxybutyryl-CoA epimerase: fadB; 3-hydroxyacyl-CoA dehydrogenase: NCTC11429_01983.
8) 3-Oxotetradecanoyl-CoA <=> Lauroyl-CoA + Acetyl-CoA. Lauroyl-CoA + Acetyl-CoA <=> CoA + 3-Oxotetradecanoyl-CoA (R03858, EC 2.3.1.16). Catalysed by acetyl-CoA acyltransferase: thlA_1.
9) Lauroyl-CoA => 2-trans-Dodecenoyl-CoA. Reaction R03857. No gene is listed for this step.
10) 2-trans-Dodecenoyl-CoA <=> (S)-3-Hydroxydodecanoyl-CoA. (S)-3-Hydroxydodecanoyl-CoA <=> 2-trans-Dodecenoyl-CoA + H2O (R04170, EC 4.2.1.17). Catalysed by 3-hydroxyacyl-CoA dehydrogenase / enoyl-CoA hydratase / 3-hydroxybutyryl-CoA epimerase: fadB.
11) (S)-3-Hydroxydodecanoyl-CoA <=> 3-Oxododecanoyl-CoA. (S)-3-Hydroxydodecanoyl-CoA + NAD+ <=> 3-Oxododecanoyl-CoA + NADH + H+ (R04741, EC 1.1.1.35). Catalysed by 3-hydroxyacyl-CoA dehydrogenase / enoyl-CoA hydratase / 3-hydroxybutyryl-CoA epimerase: fadB; 3-hydroxyacyl-CoA dehydrogenase: NCTC11429_01983.
12) 3-Oxododecanoyl-CoA <=> Decanoyl-CoA + Acetyl-CoA. Decanoyl-CoA + Acetyl-CoA <=> CoA + 3-Oxododecanoyl-CoA (R04742, EC 2.3.1.16). Catalysed by acetyl-CoA acyltransferase: thlA_1.
13) Decanoyl-CoA => trans-Dec-2-enoyl-CoA. Reaction R04754. No gene is listed for this step.
14) trans-Dec-2-enoyl-CoA <=> (S)-Hydroxydecanoyl-CoA. (S)-Hydroxydecanoyl-CoA <=> trans-Dec-2-enoyl-CoA + H2O (R04744, EC 4.2.1.17). Catalysed by 3-hydroxyacyl-CoA dehydrogenase / enoyl-CoA hydratase / 3-hydroxybutyryl-CoA epimerase: fadB.
15) (S)-Hydroxydecanoyl-CoA <=> 3-Oxodecanoyl-CoA. (S)-Hydroxydecanoyl-CoA + NAD+ <=> 3-Oxodecanoyl-CoA + NADH + H+ (R04743, EC 1.1.1.35). Catalysed by 3-hydroxyacyl-CoA dehydrogenase: NCTC11429_01983.
16) 3-Oxodecanoyl-CoA <=> Octanoyl-CoA + Acetyl-CoA. Octanoyl-CoA + Acetyl-CoA <=> CoA + 3-Oxodecanoyl-CoA (R03778, EC 2.3.1.16). Catalysed by acetyl-CoA acyltransferase: thlA_1.
17) Octanoyl-CoA => trans-Oct-2-enoyl-CoA. Reaction R03777. No gene is listed for this step.
18) trans-Oct-2-enoyl-CoA <=> (S)-3-Hydroxyoctanoyl-CoA. (S)-3-Hydroxyoctanoyl-CoA <=> trans-Oct-2-enoyl-CoA + H2O (R04746, EC 4.2.1.17). Catalysed by 3-hydroxyacyl-CoA dehydrogenase / enoyl-CoA hydratase / 3-hydroxybutyryl-CoA epimerase: fadB.
19) (S)-3-Hydroxyoctanoyl-CoA <=> 3-Oxooctanoyl-CoA. (S)-3-Hydroxyoctanoyl-CoA + NAD+ <=> 3-Oxooctanoyl-CoA + NADH + H+ (R04745, EC 1.1.1.35). Catalysed by 3-hydroxyacyl-CoA dehydrogenase / enoyl-CoA hydratase / 3-hydroxybutyryl-CoA epimerase: fadB; 3-hydroxyacyl-CoA dehydrogenase: NCTC11429_01983.
20) 3-Oxooctanoyl-CoA <=> Hexanoyl-CoA + Acetyl-CoA. Hexanoyl-CoA + Acetyl-CoA <=> CoA + 3-Oxooctanoyl-CoA (R04747, EC 2.3.1.16). Catalysed by acetyl-CoA acyltransferase: thlA_1.
21) Hexanoyl-CoA => trans-Hex-2-enoyl-CoA. Reaction R04751. No gene is listed for this step.
22) trans-Hex-2-enoyl-CoA <=> (S)-Hydroxyhexanoyl-CoA. (S)-Hydroxyhexanoyl-CoA <=> trans-Hex-2-enoyl-CoA + H2O (R04749, EC 4.2.1.17). Catalysed by 3-hydroxyacyl-CoA dehydrogenase / enoyl-CoA hydratase / 3-hydroxybutyryl-CoA epimerase: fadB.
23) (S)-Hydroxyhexanoyl-CoA <=> 3-Oxohexanoyl-CoA. (S)-Hydroxyhexanoyl-CoA + NAD+ <=> 3-Oxohexanoyl-CoA + NADH + H+ (R04748, EC 1.1.1.35). Catalysed by 3-hydroxyacyl-CoA dehydrogenase / enoyl-CoA hydratase / 3-hydroxybutyryl-CoA epimerase: fadB; 3-hydroxyacyl-CoA dehydrogenase: NCTC11429_01983.
24) 3-Oxohexanoyl-CoA <=> Butanoyl-CoA + Acetyl-CoA. Acetyl-CoA + Butanoyl-CoA <=> CoA + 3-Oxohexanoyl-CoA (R01177, EC 2.3.1.16, 2.3.1.9). Catalysed by acetyl-CoA C-acetyltransferase: thlA_2 (NCTC11429_04831); acetyl-CoA acyltransferase: thlA_1.
25) Butanoyl-CoA <=> Crotonoyl-CoA. Reaction R01175. No gene is listed for this step.
26) Crotonoyl-CoA <=> (S)-3-Hydroxybutanoyl-CoA. (S)-3-Hydroxybutanoyl-CoA <=> Crotonoyl-CoA + H2O (R03026, EC 4.2.1.17). Catalysed by 3-hydroxyacyl-CoA dehydrogenase / enoyl-CoA hydratase / 3-hydroxybutyryl-CoA epimerase: fadB.
27) (S)-3-Hydroxybutanoyl-CoA <=> Acetoacetyl-CoA. (S)-3-Hydroxybutanoyl-CoA + NAD+ <=> Acetoacetyl-CoA + NADH + H+ (R01975, EC 1.1.1.35). Catalysed by 3-hydroxyacyl-CoA dehydrogenase / enoyl-CoA hydratase / 3-hydroxybutyryl-CoA epimerase: fadB; 3-hydroxyacyl-CoA dehydrogenase: NCTC11429_01983.
28) Acetoacetyl-CoA <=> Acetyl-CoA. 2 Acetyl-CoA <=> CoA + Acetoacetyl-CoA (R00238, EC 2.3.1.16, 2.3.1.9). Catalysed by acetyl-CoA C-acetyltransferase: thlA_2; acetyl-CoA acyltransferase: thlA_1.

## Further reactions
  Hexadecanoic acid => Palmitoyl-CoA. ATP + Hexadecanoic acid + CoA <=> AMP + Palmitoyl-CoA + Diphosphate (R01280, EC 6.2.1.3). Catalysed by long-chain-fatty-acid---CoA ligase: NCTC11429_00571, NCTC11429_03062, NCTC11429_04704.
  Hexadecanoyl-[acp] => 3-Oxostearoyl-[acp]. Hexadecanoyl-[acp] + Malonyl-[acyl-carrier protein] <=> 3-Oxostearoyl-[acp] + Acyl-carrier protein + CO2 (R07762, EC 2.3.1.179). Catalysed by 3-oxoacyl-[acyl-carrier-protein] synthase II: fabF_1, fabF_3.
  3-Oxostearoyl-[acp] => (3R)-3-Hydroxyoctadecanoyl-[acyl-carrier protein]. 3-Oxostearoyl-[acp] + NADPH + H+ <=> (3R)-3-Hydroxyoctadecanoyl-[acyl-carrier protein] + NADP+ (R07763, EC 1.1.1.100). Catalysed by 3-oxoacyl-[acyl-carrier protein] reductase: fabG_3, fabG_7, gno.
  (3R)-3-Hydroxyoctadecanoyl-[acyl-carrier protein] => (2E)-Octadecenoyl-[acp]. (3R)-3-Hydroxyoctadecanoyl-[acyl-carrier protein] <=> (2E)-Octadecenoyl-[acp] + H2O (R07764, EC 2.3.1.-, 4.2.1.-). Catalysed by 3-hydroxyacyl-[acyl-carrier-protein] dehydratase: fabZ.
  Links Octadecanoyl-[acyl-carrier protein] and Oleoyl-[acyl-carrier protein]. Octadecanoyl-[acyl-carrier protein] + 2 Reduced ferredoxin + Oxygen + 2 H+ <=> Oleoyl-[acyl-carrier protein] + 2 Oxidized ferredoxin + 2 H2O (R03370, EC 1.14.19.2). Catalysed by acyl-[acyl-carrier protein] desaturase: desA1 (NCTC11429_00604).

## Modules complete in this genome
  beta-Oxidation, acyl-CoA synthesis (M00086)
  Fatty acid biosynthesis, initiation (M00082)
  Fatty acid biosynthesis, elongation (M00083)
